gimme_output (diCenzo-GC/Tn-Core): Fructose and mannose metabolism
Organism: an organism or community that the file does not name
3 reactions and 3 genes.
The model file names no subsystems; reactions are grouped by the subsystem or pathway that their identifiers have in BiGG, VMH, KEGG or MetaCyc, so a group may be only a fragment of its pathway.

reaction | equation | compartment | EC | gene rule | PMID
rxn02161_c0: ATP:L-rhamnulose 1-phosphotransferase | ATP + L-Rhamnulose → ADP + L-Rhamnulose 1-phosphate | cytosol | 2.7.1.5 | smb20489 | - Closed in the default model.
rxn01621_c0: L-Rhamnulose-1-phosphate lactaldehyde-lyase | L-Rhamnulose 1-phosphate → Glycerone-phosphate + L-Lactaldehyde | cytosol | 4.1.2.19 | smc02322 and smc02322 | - Closed in the default model.
rxn02161: ATP:L-rhamnulose 1-phosphotransferase | ATP + L-Rhamnulose → ADP + L-Rhamnulose 1-phosphate | cytosol | 2.7.1.5 | smc03003 | - Closed in the default model.